L_lactis_NZ9000 (DriesClose/Validation-PaRMMoSaHN): tetrahydrofolate biosynthesis
Organism: an organism or community that the file does not name
10 reactions and 2 genes.

1. 10-Formyltetrahydrofolate:L-glutamate ligase (ADP-forming), EC 6.3.2.12
   ATP + L-Glutamate + 10-Formyltetrahydrofolate => Phosphate + H+ + ADP + 10-Formyl-THF-L-glutamate  (cytosol)
   Genes: KDHFCO_06995
   MetaNetX MNXR107108

2. 2-amino-4-hydroxy-6-hydroxymethyl-7,8-dihydropteridine:4-aminobenzoate 2-amino-4-hydroxydihydropteridine-6-methenyltransferase, EC 2.5.1.15
   ABEE + 6-hydroxymethyl dihydropterin => H2O + Dihydropteroate  (cytosol)
   MetaNetX MNXR107926

3. 7,8-dihydropteroate:L-glutamate ligase (ADP-forming), EC 6.3.2.12
   ATP + L-Glutamate + Dihydropteroate => Phosphate + H+ + ADP + Dihydrofolate  (cytosol)
   Genes: KDHFCO_06995
   MetaNetX MNXR97403

4. 5,6,7,8-Tetrahydrofolate:NAD+ oxidoreductase, EC 1.5.1.3, 1.5.1.4
   NAD + Tetrahydrofolate <=> H+ + NADH + Dihydrofolate  (cytosol)
   Genes: KDHFCO_07035
   KEGG R00936; MetaNetX MNXR97402

5. 5,6,7,8-Tetrahydrofolate:NADP+ oxidoreductase, EC 1.5.1.3, 1.5.1.4
   NADP + Tetrahydrofolate <=> H+ + NADPH + Dihydrofolate  (cytosol)
   Genes: KDHFCO_07035
   KEGG R00939; MetaNetX MNXR97401

6. Dihydrofolate:NAD+ oxidoreductase, EC 1.5.1.3, 1.5.1.4
   NAD + Dihydrofolate <=> H+ + NADH + Folate  (cytosol)
   Genes: KDHFCO_07035
   KEGG R02235; MetaNetX MNXR97399

7. Dihydrofolate:NADP+ oxidoreductase, EC 1.5.1.3, 1.5.1.4
   H+ + NADPH + Folate => NADP + Dihydrofolate  (cytosol)
   Genes: KDHFCO_07035
   KEGG R02236; MetaNetX MNXR97400

8. 5,6,7,8-tetrahydrofolate:NADP+ oxidoreductase, EC 1.5.1.3, 1.5.1.4
   2 H+ + 2 NADPH + Folate => 2 NADP + Tetrahydrofolate  (cytosol)
   Genes: KDHFCO_07035
   KEGG R00940; MetaNetX MNXR104810

9. 5,6,7,8-Tetrahydrofolate:NAD+ oxidoreductase, EC 1.5.1.3, 1.5.1.4
   2 H+ + 2 NADH + Folate => 2 NAD + Tetrahydrofolate  (cytosol)
   Genes: KDHFCO_07035
   KEGG R00937; MetaNetX MNXR104809

10. 2-amino-4-hydroxy-6-hydroxymethyl-7,8-dihydropteridine-diphosphate:4-aminobenzoate 2-amino-4-hydroxydihydropteridine-6-methenyltransferase, EC 2.5.1.15
   ABEE + 2-Amino-4-hydroxy-6-hydroxymethyl-7-8-dihydropteridinediphosphate => PPi + H+ + Dihydropteroate  (cytosol)
   MetaNetX MNXR97439